A KEGG organism pathway
Organism: Janthinobacterium sp. 17J80-10 (Prokaryotes > Bacteria > Betaproteobacteria > Janthinobacterium)
Derived from the reference map by orthology, which does not show that the pathway is active here.

[Reactions]
- Ethylbenzene => Styrene. Ethylbenzene <=> Styrene + 2 H+ (R05424, EC 1.14.12.12). Catalysed by naphthalene 1,2-dioxygenase ferredoxin component: EKL02_16420; naphthalene 1,2-dioxygenase ferredoxin reductase component: EKL02_16445.
- Ethylbenzene => (S)-1-Phenylethanol. Ethylbenzene + Oxygen + NADH + H+ <=> (S)-1-Phenylethanol + NAD+ + H2O (R05425, EC 1.14.12.12). Catalysed by naphthalene 1,2-dioxygenase ferredoxin component: EKL02_16420; naphthalene 1,2-dioxygenase ferredoxin reductase component: EKL02_16445.
- Acetophenone => 2-Hydroxyacetophenone. 2 Acetophenone + Oxygen <=> 2 2-Hydroxyacetophenone (R05427, EC 1.14.12.12). Catalysed by naphthalene 1,2-dioxygenase ferredoxin component: EKL02_16420; naphthalene 1,2-dioxygenase ferredoxin reductase component: EKL02_16445.
- Benzoylacetyl-CoA => Acetyl-CoA + Benzoyl-CoA. Benzoylacetyl-CoA + CoA <=> Benzoyl-CoA + Acetyl-CoA (R05506, EC 2.3.1.16). Catalysed by acetyl-CoA acyltransferase: EKL02_04010.
- (S)-1-Phenylethanol => Acetophenone. (S)-1-Phenylethanol + Oxygen + NADH + H+ <=> Acetophenone + NAD+ + 2 H2O (R05426, EC 1.14.12.12). Catalysed by naphthalene 1,2-dioxygenase ferredoxin component: EKL02_16420; naphthalene 1,2-dioxygenase ferredoxin reductase component: EKL02_16445.

The pathway described above: Ethylbenzene degradation - Janthinobacterium sp. 17J80-10
KEGG pathway jaj00642
Class: Metabolism > Xenobiotics biodegradation and metabolism
